A KEGG organism pathway
Organism: Salmonella enterica subsp. enterica serovar Enteritidis EC20090135 (Prokaryotes > Bacteria > Enterobacteria > Salmonella) (part 2 of 3)
Genes are placed on KEGG's reference pathway by orthology. The organism may not use every step.

Reaction sequence 13
4. L-Homoserine <=> O-Phospho-L-homoserine. ATP + L-Homoserine <=> ADP + O-Phospho-L-homoserine (R01771, EC 2.7.1.39). Catalysed by homoserine kinase: AU38_23190.
5. O-Phospho-L-homoserine <=> L-Threonine. O-Phospho-L-homoserine + H2O <=> L-Threonine + Orthophosphate (R01466, EC 4.2.3.1). Catalysed by threonine synthase: AU38_00010.

Reaction sequence 14
1. D-Glucose 1-phosphate <=> ADP-glucose. ATP + D-Glucose 1-phosphate <=> Diphosphate + ADP-glucose (R00948, EC 2.7.7.27). Catalysed by glucose-1-phosphate adenylyltransferase: glgC (AU38_17145).
2. ADP-glucose <=> Amylose. ADP-glucose + Amylose <=> ADP + Amylose (R02421, EC 2.4.1.21). Catalysed by starch synthase: glgA (AU38_17140).
3. Amylose <=> Starch (R02110, EC 2.4.1.18). Catalysed by 1,4-alpha-glucan branching enzyme: AU38_17155.
4. Starch <=> Maltodextrin. Starch + n H2O <=> (n+1) Maltodextrin (R11261, EC 3.2.1.68). Catalysed by isoamylase: AU38_07730.
5. Maltodextrin <=> 1-alpha-D-[(1->4)-alpha-D-Glucosyl](n-1)-alpha-D-glucopyranoside (R01824, EC 5.4.99.15). Catalysed by (1->4)-alpha-D-glucan 1-alpha-D-glucosylmutase: AU38_07725.
6. 1-alpha-D-[(1->4)-alpha-D-Glucosyl](n-1)-alpha-D-glucopyranoside <=> alpha,alpha-Trehalose. 1-alpha-D-[(1->4)-alpha-D-Glucosyl](n-1)-alpha-D-glucopyranoside + H2O <=> alpha,alpha-Trehalose + Maltodextrin (R11256, EC 3.2.1.141). Catalysed by maltooligosyltrehalose trehalohydrolase: AU38_07720.

Reaction sequence 15
1. L-Valine <=> 3-Methyl-2-oxobutanoic acid. Reaction R01214 (AU38_19145), as in step 5 of reaction sequence 2.
2. 3-Methyl-2-oxobutanoic acid <=> 2-Dehydropantoate. 5,10-Methylenetetrahydrofolate + 3-Methyl-2-oxobutanoic acid + H2O <=> Tetrahydrofolate + 2-Dehydropantoate (R01226, EC 2.1.2.11). Catalysed by 3-methyl-2-oxobutanoate hydroxymethyltransferase: panB (AU38_00930).
3. 2-Dehydropantoate <=> (R)-Pantoate. (R)-Pantoate + NADP+ <=> 2-Dehydropantoate + NADPH + H+ (R02472, EC 1.1.1.169). Catalysed by 2-dehydropantoate 2-reductase: AU38_02125, AU38_12930.
4. New starting compound: L-Aspartate <=> beta-Alanine. L-Aspartate <=> beta-Alanine + CO2 (R00489, EC 4.1.1.11). Catalysed by aspartate 1-decarboxylase: AU38_00920.
5. (R)-Pantoate + beta-Alanine <=> Pantothenate. ATP + (R)-Pantoate + beta-Alanine <=> AMP + Diphosphate + Pantothenate (R02473, EC 6.3.2.1). Catalysed by pantoate--beta-alanine ligase: panC (AU38_00925).

Reaction sequence 16
1. 3-Methyl-2-oxobutanoic acid + Acetyl-CoA <=> alpha-Isopropylmalate. alpha-Isopropylmalate + CoA <=> Acetyl-CoA + 3-Methyl-2-oxobutanoic acid + H2O (R01213, EC 2.3.3.13). Catalysed by 2-isopropylmalate synthase: AU38_00570.
2. alpha-Isopropylmalate <=> (2R,3S)-3-Isopropylmalate. alpha-Isopropylmalate <=> 2-Isopropylmaleate + H2O (R03968, EC 4.2.1.33). Catalysed by 3-isopropylmalate/(R)-2-methylmalate dehydratase large subunit: AU38_00560, AU38_01590; 3-isopropylmalate/(R)-2-methylmalate dehydratase small subunit: leuD (AU38_00555), AU38_01595. Then: (2R,3S)-3-Isopropylmalate <=> 2-Isopropylmaleate + H2O (R04001, EC 4.2.1.33). Catalysed by 3-isopropylmalate/(R)-2-methylmalate dehydratase large subunit: AU38_00560, AU38_01590; 3-isopropylmalate/(R)-2-methylmalate dehydratase small subunit: leuD, AU38_01595.
3. (2R,3S)-3-Isopropylmalate => 4-Methyl-2-oxopentanoate. (2R,3S)-3-Isopropylmalate + NAD+ <=> (2S)-2-Isopropyl-3-oxosuccinate + NADH + H+ (R04426, EC 1.1.1.85). Catalysed by 3-isopropylmalate dehydrogenase: AU38_00565. Then: 4-Methyl-2-oxopentanoate + CO2 <=> (2S)-2-Isopropyl-3-oxosuccinate (R01652). Non-enzymatic.

Reaction sequence 17
1. D-Glucose 1-phosphate <=> dTDP-glucose. dTTP + D-Glucose 1-phosphate <=> Diphosphate + dTDP-glucose (R02328, EC 2.7.7.24). Catalysed by glucose-1-phosphate thymidylyltransferase: AU38_10570.
2. dTDP-glucose <=> dTDP-4-oxo-6-deoxy-D-glucose. dTDP-glucose <=> dTDP-4-oxo-6-deoxy-D-glucose + H2O (R06513, EC 4.2.1.46). Catalysed by dTDP-glucose 4,6-dehydratase: AU38_10580, AU38_19235.
3. dTDP-4-oxo-6-deoxy-D-glucose <=> dTDP-4-dehydro-beta-L-rhamnose (R06514, EC 5.1.3.13). Catalysed by dTDP-4-dehydrorhamnose 3,5-epimerase: AU38_10565.
4. dTDP-4-dehydro-beta-L-rhamnose <=> dTDP-L-rhamnose. dTDP-L-rhamnose + NADP+ <=> dTDP-4-dehydro-beta-L-rhamnose + NADPH + H+ (R02777, EC 1.1.1.133). Catalysed by dTDP-4-dehydrorhamnose reductase: AU38_10575.

Reaction sequence 18
1. Chorismate <=> Prephenate (R01715, EC 5.4.99.5). Catalysed by chorismate mutase: AU38_09240; chorismate mutase / prephenate dehydratase: pheA (AU38_13125); chorismate mutase / prephenate dehydrogenase: tyrA (AU38_13135).
2. Prephenate <=> Phenylpyruvate. Prephenate <=> Phenylpyruvate + H2O + CO2 (R01373, EC 4.2.1.51). Catalysed by chorismate mutase / prephenate dehydratase: pheA.
3. Phenylpyruvate <=> L-Phenylalanine. L-Phenylalanine + 2-Oxoglutarate <=> Phenylpyruvate + L-Glutamate (R00694, EC 2.6.1.1, 2.6.1.57, 2.6.1.9). Catalysed by aspartate aminotransferase: AU38_04675; histidinol-phosphate aminotransferase: AU38_10455; aromatic-amino-acid transaminase: AU38_20770.

Reaction sequence 19
1. L-Serine <=> O-Acetyl-L-serine. L-Serine + Acetyl-CoA <=> O-Acetyl-L-serine + CoA (R00586, EC 2.3.1.30). Catalysed by serine O-acetyltransferase: cysE (AU38_17985).
2. O-Acetyl-L-serine + Hydrogen sulfide <=> L-Cysteine. O-Acetyl-L-serine + Hydrogen sulfide <=> L-Cysteine + Acetate (R00897, EC 2.5.1.47). Catalysed by cysteine synthase: AU38_02245, AU38_12230.

Reaction sequence 20 (genes listed for only part of it)
1. Dimethylallyl diphosphate + Isopentenyl diphosphate <=> Geranyl diphosphate. Dimethylallyl diphosphate + Isopentenyl diphosphate <=> Diphosphate + Geranyl diphosphate (R01658, EC 2.5.1.1). Catalysed by farnesyl diphosphate synthase: AU38_02065.
2. Geranyl diphosphate + Isopentenyl diphosphate <=> trans,trans-Farnesyl diphosphate. Geranyl diphosphate + Isopentenyl diphosphate <=> Diphosphate + trans,trans-Farnesyl diphosphate (R02003, EC 2.5.1.10). Catalysed by farnesyl diphosphate synthase: AU38_02065.
3. trans,trans-Farnesyl diphosphate + Isopentenyl diphosphate <=> Geranylgeranyl diphosphate. Reaction R02061. No gene is listed for this step.

Reaction sequence 21 (genes listed for only part of it)
1. L-Aspartate <=> 4-Phospho-L-aspartate. Reaction R00480 (AU38_20630, thrA, metL), as in step 1 of reaction sequence 13.
2. 4-Phospho-L-aspartate <=> L-Aspartate 4-semialdehyde. Reaction R02291 (AU38_17160), as in step 2 of reaction sequence 13.
3. L-Aspartate 4-semialdehyde <=> (2S,4S)-4-Hydroxy-2,3,4,5-tetrahydrodipicolinate. L-Aspartate 4-semialdehyde + Pyruvate <=> (2S,4S)-4-Hydroxy-2,3,4,5-tetrahydrodipicolinate + H2O (R10147, EC 4.3.3.7). Catalysed by 4-hydroxy-tetrahydrodipicolinate synthase: AU38_12520.
4. (2S,4S)-4-Hydroxy-2,3,4,5-tetrahydrodipicolinate <=> 2,3,4,5-Tetrahydrodipicolinate. 2,3,4,5-Tetrahydrodipicolinate + NAD+ + H2O <=> (2S,4S)-4-Hydroxy-2,3,4,5-tetrahydrodipicolinate + NADH + H+ (R04198, EC 1.17.1.8). Catalysed by 4-hydroxy-tetrahydrodipicolinate reductase: AU38_00320. Alternatively: 2,3,4,5-Tetrahydrodipicolinate + NADP+ + H2O <=> (2S,4S)-4-Hydroxy-2,3,4,5-tetrahydrodipicolinate + NADPH + H+ (R04199, EC 1.17.1.8). Catalysed by 4-hydroxy-tetrahydrodipicolinate reductase: AU38_00320.
5. 2,3,4,5-Tetrahydrodipicolinate <=> LL-2,6-Diaminoheptanedioate. Reaction R07613. No gene is listed for this step.
6. LL-2,6-Diaminoheptanedioate <=> meso-2,6-Diaminoheptanedioate (R02735, EC 5.1.1.7). Catalysed by diaminopimelate epimerase: dapF (AU38_19345).
7. meso-2,6-Diaminoheptanedioate <=> L-Lysine. meso-2,6-Diaminoheptanedioate <=> L-Lysine + CO2 (R00451, EC 4.1.1.20). Catalysed by diaminopimelate decarboxylase: AU38_14510.

Reaction sequence 22 (genes listed for only part of it)
1. Ammonia <=> L-Glutamine. ATP + L-Glutamate + Ammonia <=> ADP + Orthophosphate + L-Glutamine (R00253, EC 6.3.1.2). Catalysed by glutamine synthetase: glnA (AU38_19620).
2. L-Glutamine <=> Carbamoyl phosphate. 2 ATP + L-Glutamine + HCO3- + H2O <=> 2 ADP + Orthophosphate + L-Glutamate + Carbamoyl phosphate (R00575, EC 6.3.5.5). Catalysed by carbamoyl-phosphate synthase large subunit: carB (AU38_00330); carbamoyl-phosphate synthase small subunit: AU38_00325.
3. Carbamoyl phosphate <=> L-Citrulline. Carbamoyl phosphate + L-Ornithine <=> Orthophosphate + L-Citrulline (R01398, EC 2.1.3.3). Catalysed by ornithine carbamoyltransferase: AU38_21755, AU38_21775.
4. L-Citrulline <=> N-(L-Arginino)succinate. ATP + L-Citrulline + L-Aspartate <=> AMP + Diphosphate + N-(L-Arginino)succinate (R01954, EC 6.3.4.5). Catalysed by argininosuccinate synthase: AU38_15910.
5. N-(L-Arginino)succinate <=> L-Arginine. N-(L-Arginino)succinate <=> Fumarate + L-Arginine (R01086, EC 4.3.2.1). Catalysed by argininosuccinate lyase: AU38_20250.
6. L-Arginine <=> CO2 + Ammonia. Reaction R13308. No gene is listed for this step.

Further reactions
3-Oxo-OPC8-CoA <=> OPC6-CoA. OPC6-CoA + Acetyl-CoA <=> CoA + 3-Oxo-OPC8-CoA (R07891, EC 2.3.1.16). Catalysed by acetyl-CoA acyltransferase: fadI (AU38_11995), fadA (AU38_19520).
3-Oxo-OPC6-CoA <=> OPC4-CoA. OPC4-CoA + Acetyl-CoA <=> CoA + 3-Oxo-OPC6-CoA (R07895, EC 2.3.1.16). Catalysed by acetyl-CoA acyltransferase: fadI, fadA.
3-Oxo-OPC4-CoA <=> (+)-7-Isojasmonic acid CoA. (+)-7-Isojasmonic acid CoA + Acetyl-CoA <=> CoA + 3-Oxo-OPC4-CoA (R07899, EC 2.3.1.16). Catalysed by acetyl-CoA acyltransferase: fadI, fadA.
Acetyl-CoA <=> Acetoacetyl-CoA. 2 Acetyl-CoA <=> CoA + Acetoacetyl-CoA (R00238, EC 2.3.1.16, 2.3.1.9). Catalysed by acetyl-CoA C-acetyltransferase: AU38_14540; acetyl-CoA acyltransferase: fadI, fadA.
trans-Anhydromevalonate 5-phosphate <=> Isopentenyl phosphate. trans-Anhydromevalonate 5-phosphate <=> Isopentenyl phosphate + CO2 (R12895, EC 4.1.1.126). Catalysed by flavin prenyltransferase: AU38_11825, AU38_14020.
2-Phosphoglycolate <=> Glycolate. 2-Phosphoglycolate + H2O <=> Glycolate + Orthophosphate (R01334, EC 3.1.3.18). Catalysed by phosphoglycolate phosphatase: AU38_16880.
Hydrogen peroxide <=> Oxygen. 2 Hydrogen peroxide <=> Oxygen + 2 H2O (R00009, EC 1.11.1.6). Catalysed by catalase: katE (AU38_08930).
Glycine <=> L-Serine. 5,10-Methylenetetrahydrofolate + Glycine + H2O <=> Tetrahydrofolate + L-Serine (R00945, EC 2.1.2.1). Catalysed by glycine hydroxymethyltransferase: AU38_12845, glyA (AU38_20140).
Hydroxypyruvate <=> D-Glycerate. D-Glycerate + NAD+ <=> Hydroxypyruvate + NADH + H+ (R01388, EC 1.1.1.81). Catalysed by glyoxylate/hydroxypyruvate/2-ketogluconate reductase: AU38_17715; glyoxylate/hydroxypyruvate reductase: ghrA (AU38_09890).
Hydroxypyruvate <=> D-Glycerate. D-Glycerate + NADP+ <=> Hydroxypyruvate + NADPH + H+ (R01392, EC 1.1.1.79, 1.1.1.81). Catalysed by glyoxylate/hydroxypyruvate/2-ketogluconate reductase: AU38_17715; glyoxylate/hydroxypyruvate reductase: ghrA.
Glycine <=> Ammonia. Glycine + Tetrahydrofolate + NAD+ <=> 5,10-Methylenetetrahydrofolate + Ammonia + CO2 + NADH + H+ (R01221, EC 1.4.1.27). Catalysed by glycine cleavage system P protein (glycine dehydrogenase): AU38_14720; dihydrolipoyl dehydrogenase: AU38_00780; glycine cleavage system T protein (aminomethyltransferase): gcvT (AU38_14730); glycine cleavage system H protein: AU38_14725.
3,4-Dihydroxy-L-phenylalanine <=> 4,5-seco-Dopa. 3,4-Dihydroxy-L-phenylalanine + Oxygen <=> 4,5-seco-Dopa (R08836, EC 1.13.11.-). Catalysed by 4,5-DOPA dioxygenase extradiol: AU38_15420.
D-Fructose 6-phosphate <=> D-Mannose 6-phosphate. D-Mannose 6-phosphate <=> D-Fructose 6-phosphate (R00772, EC 5.3.1.8). Catalysed by mannose-6-phosphate isomerase: AU38_08185.
D-Mannose 6-phosphate <=> D-Mannose 1-phosphate (R01818, EC 5.4.2.8). Catalysed by phosphomannomutase: AU38_10505, AU38_10615.
D-Mannose 1-phosphate <=> GDP-mannose. GTP + D-Mannose 1-phosphate <=> Diphosphate + GDP-mannose (R00885, EC 2.7.7.13). Catalysed by mannose-1-phosphate guanylyltransferase: AU38_10510, cpsB (AU38_10620).
Anthraniloyl-CoA <=> 2-Methylquinolin-4-ol. Anthraniloyl-CoA + 2 Malonyl-CoA <=> 2-Methylquinolin-4-ol + 3 CO2 + 3 CoA (R12049, EC 2.3.1.-). Catalysed by acyl carrier protein: AU38_09590, iacP (AU38_13825).
Indoleglycerol phosphate <=> Indole. Indoleglycerol phosphate <=> Indole + D-Glyceraldehyde 3-phosphate (R02340, EC 4.2.1.20). Catalysed by tryptophan synthase alpha chain: AU38_06725; tryptophan synthase beta chain: AU38_06730.
L-Methionine <=> S-Adenosyl-L-methionine. Orthophosphate + Diphosphate + S-Adenosyl-L-methionine <=> ATP + L-Methionine + H2O (R00177, EC 2.5.1.6). Catalysed by S-adenosylmethionine synthetase: AU38_14905.
Prephenate <=> L-Arogenate. Oxaloacetate + L-Arogenate <=> L-Aspartate + Prephenate (R01731, EC 2.6.1.57). Catalysed by aromatic-amino-acid transaminase: AU38_20770.
L-Ornithine <=> D-Ornithine (R00672, EC 5.1.1.12). Catalysed by ornithine racemase: AU38_11835.
L-Arogenate <=> L-Phenylalanine. L-Arogenate <=> L-Phenylalanine + H2O + CO2 (R00691, EC 4.2.1.51). Catalysed by chorismate mutase / prephenate dehydratase: pheA.
L-Lysine <=> Cadaverine. L-Lysine <=> Cadaverine + CO2 (R00462, EC 4.1.1.18). Catalysed by lysine decarboxylase: AU38_01195, AU38_12865.
L-Glutamate + L-Cysteine => gamma-L-Glutamyl-L-cysteine. ATP + L-Glutamate + L-Cysteine <=> ADP + Orthophosphate + gamma-L-Glutamyl-L-cysteine (R00894, EC 6.3.2.2). Catalysed by glutamate---cysteine ligase: AU38_13510.
trans,trans-Farnesyl diphosphate <=> di-trans,poly-cis-Undecaprenyl diphosphate. trans,trans-Farnesyl diphosphate + 8 Isopentenyl diphosphate <=> di-trans,poly-cis-Undecaprenyl diphosphate + 8 Diphosphate (R06447, EC 2.5.1.31). Catalysed by undecaprenyl diphosphate synthase: AU38_01130.
trans,trans-Farnesyl diphosphate <=> all-trans-Octaprenyl diphosphate. trans,trans-Farnesyl diphosphate + 5 Isopentenyl diphosphate <=> all-trans-Octaprenyl diphosphate + 5 Diphosphate (R09248, EC 2.5.1.90). Catalysed by octaprenyl-diphosphate synthase: AU38_15990.
Acyl-carrier protein + Malonyl-CoA <=> Malonyl-[acyl-carrier protein]. Malonyl-CoA + Acyl-carrier protein <=> CoA + Malonyl-[acyl-carrier protein] (R01626, EC 2.3.1.39). Catalysed by [acyl-carrier-protein] S-malonyltransferase: AU38_09600.
Acetyl-CoA <=> Malonyl-CoA. ATP + Acetyl-CoA + HCO3- <=> ADP + Orthophosphate + Malonyl-CoA (R00742, EC 6.4.1.2). Catalysed by acetyl-CoA carboxylase, biotin carboxylase subunit: AU38_16375; acetyl-CoA carboxylase carboxyl transferase subunit alpha: AU38_01185; acetyl-CoA carboxylase carboxyl transferase subunit beta: AU38_11880; acetyl-CoA carboxylase biotin carboxyl carrier protein: AU38_16370.
Acetate <=> Acetyl-CoA. ATP + Acetate + CoA <=> AMP + Diphosphate + Acetyl-CoA (R00235, EC 6.2.1.1). Catalysed by acetyl-CoA synthetase: AU38_20905.
Propanoyl-CoA + Acetyl-CoA <=> 2-Methylacetoacetyl-CoA. Propanoyl-CoA + Acetyl-CoA <=> CoA + 2-Methylacetoacetyl-CoA (R00927, EC 2.3.1.16). Catalysed by acetyl-CoA acyltransferase: fadI, fadA.
cis-beta-D-Glucosyl-2-hydroxycinnamate <=> cis-2-Hydroxycinnamate. cis-beta-D-Glucosyl-2-hydroxycinnamate + H2O <=> cis-2-Hydroxycinnamate + D-Glucose (R04998, EC 3.2.1.21). Catalysed by beta-glucosidase: AU38_10915.
Acetaldehyde <=> Acetate. Acetaldehyde + NADP+ + H2O <=> Acetate + NADPH + H+ (R00711, EC 1.2.1.-). Catalysed by aldehyde dehydrogenase: AU38_17890.
Malonyl-CoA <=> Dodecanoyl-[acyl-carrier protein]. Malonyl-CoA + Acetyl-CoA <=> Dodecanoyl-[acyl-carrier protein] (R11671). Catalysed by 3-oxoacyl-[acyl-carrier protein] reductase: fabG (AU38_09595); enoyl-[acyl-carrier protein] reductase I: AU38_06870; [acyl-carrier-protein] S-malonyltransferase: AU38_09600.
L-Aspartate <=> Oxaloacetate. L-Aspartate + 2-Oxoglutarate <=> Oxaloacetate + L-Glutamate (R00355, EC 2.6.1.1). Catalysed by aspartate aminotransferase: AU38_04675.
Oxaloacetate <=> Phosphoenolpyruvate. ATP + Oxaloacetate <=> ADP + Phosphoenolpyruvate + CO2 (R00341, EC 4.1.1.49). Catalysed by phosphoenolpyruvate carboxykinase (ATP): AU38_16970.
Pyruvate <=> Phosphoenolpyruvate. ATP + Pyruvate + H2O <=> AMP + Phosphoenolpyruvate + Orthophosphate (R00199, EC 2.7.9.2). Catalysed by pyruvate, water dikinase: AU38_08775.
Pyruvate <=> Phosphoenolpyruvate. ATP + Pyruvate <=> ADP + Phosphoenolpyruvate (R00200, EC 2.7.1.40). Catalysed by pyruvate kinase: AU38_05770, AU38_08635.
Pyruvate <=> Acetyl-CoA. Pyruvate + CoA + NAD+ <=> Acetyl-CoA + CO2 + NADH + H+ (R00209, EC 1.2.1.104). Catalysed by pyruvate dehydrogenase E1 component: aceE (AU38_00770); dihydrolipoyl dehydrogenase: AU38_00780; pyruvate dehydrogenase E2 component (dihydrolipoyllysine-residue acetyltransferase): aceF (AU38_00775).
Pyruvate <=> Acetyl-CoA. 2 Reduced ferredoxin + Acetyl-CoA + CO2 + 2 H+ <=> 2 Oxidized ferredoxin + Pyruvate + CoA (R01196, EC 1.2.7.1). Catalysed by pyruvate-ferredoxin/flavodoxin oxidoreductase: AU38_07235.
4-Coumarate <=> 4-Hydroxystyrene. 4-Coumarate <=> 4-Hydroxystyrene + CO2 (R02952, EC 4.1.1.102). Catalysed by flavin prenyltransferase: AU38_11825, AU38_14020.
Sinapyl alcohol <=> Syringyl lignin (R03919, EC 1.11.1.21). Catalysed by catalase-peroxidase: AU38_20170.
L-Tyrosine <=> 3-(4-Hydroxyphenyl)pyruvate. L-Tyrosine + 2-Oxoglutarate <=> 3-(4-Hydroxyphenyl)pyruvate + L-Glutamate (R00734, EC 2.6.1.1, 2.6.1.57, 2.6.1.9). Catalysed by aspartate aminotransferase: AU38_04675; histidinol-phosphate aminotransferase: AU38_10455; aromatic-amino-acid transaminase: AU38_20770.
Coniferyl alcohol <=> Guaiacyl lignin (R02596, EC 1.11.1.21). Catalysed by catalase-peroxidase: AU38_20170.
4-Coumaryl alcohol <=> p-Hydroxyphenyl lignin (R04007, EC 1.11.1.21). Catalysed by catalase-peroxidase: AU38_20170.
Dimethylallyl diphosphate <=> tRNA containing 6-isopentenyladenosine. Dimethylallyl diphosphate + tRNA adenine <=> Diphosphate + tRNA containing 6-isopentenyladenosine (R01122, EC 2.5.1.75). Catalysed by tRNA dimethylallyltransferase: miaA (AU38_21325).
Dimethylallyl diphosphate <=> 1-Hydroxy-2-methyl-2-butenyl 4-diphosphate. Dimethylallyl diphosphate + 2 Oxidized ferredoxin + H2O <=> 1-Hydroxy-2-methyl-2-butenyl 4-diphosphate + 2 Reduced ferredoxin + 2 H+ (R08210, EC 1.17.7.4). Catalysed by 4-hydroxy-3-methylbut-2-en-1-yl diphosphate reductase: ispH.
Menaquinone <=> Menaquinol. Menaquinone + H+ + NADH <=> Menaquinol + NAD+ (R02964, EC 1.6.5.2). Catalysed by NAD(P)H dehydrogenase (quinone): AU38_05065; NAD(P)H dehydrogenase (quinone): AU38_21535.
Isochorismate <=> (2S,3S)-2,3-Dihydro-2,3-dihydroxybenzoate. Isochorismate + H2O <=> (2S,3S)-2,3-Dihydro-2,3-dihydroxybenzoate + Pyruvate (R03037, EC 3.3.2.1). Catalysed by bifunctional isochorismate lyase / aryl carrier protein: AU38_02895.
(2S,3S)-2,3-Dihydro-2,3-dihydroxybenzoate <=> 2,3-Dihydroxybenzoate. (2S,3S)-2,3-Dihydro-2,3-dihydroxybenzoate + NAD+ <=> 2,3-Dihydroxybenzoate + NADH + H+ (R01505, EC 1.3.1.28). Catalysed by 2,3-dihydro-2,3-dihydroxybenzoate dehydrogenase: AU38_02900.
2,3-Dihydroxybenzoate <=> Enterochelin. 6 ATP + 3 2,3-Dihydroxybenzoate + 3 L-Serine <=> Enterochelin + 6 AMP + 6 Diphosphate (R07644, EC 6.3.2.14). Catalysed by bifunctional isochorismate lyase / aryl carrier protein: AU38_02895; enterobactin synthetase component D / holo-[acyl-carrier protein] synthase: AU38_02830; 2,3-dihydroxybenzoate---[aryl-carrier protein] ligase: entE (AU38_02890); L-serine---[L-seryl-carrier protein] ligase: entF (AU38_02850).
Phylloquinol <=> Phylloquinone. Phylloquinone + NADH + H+ <=> Phylloquinol + NAD+ (R03816, EC 1.6.5.2). Catalysed by NAD(P)H dehydrogenase (quinone): AU38_05065; NAD(P)H dehydrogenase (quinone): AU38_21535.
L-Valine <=> 3-Methyl-2-oxobutanoic acid. L-Valine + Pyruvate <=> 3-Methyl-2-oxobutanoic acid + L-Alanine (R01215, EC 2.6.1.66). Catalysed by valine--pyruvate aminotransferase: avtA (AU38_17815); alanine-synthesizing transaminase: AU38_11695.
2-Oxoglutarate <=> Succinyl-CoA. 2-Oxoglutarate + CoA + NAD+ <=> Succinyl-CoA + CO2 + NADH + H+ (R08549, EC 1.2.1.105). Catalysed by 2-oxoglutarate dehydrogenase E1 component: AU38_03535; dihydrolipoyl dehydrogenase: AU38_00780; 2-oxoglutarate dehydrogenase E2 component (dihydrolipoamide succinyltransferase): AU38_03540.
L-Glutamate <=> 2-Oxoglutarate. 2 L-Glutamate + NADP+ <=> L-Glutamine + 2-Oxoglutarate + NADPH + H+ (R00114, EC 1.4.1.13). Catalysed by glutamate synthase (NADPH) large chain: gltB (AU38_16120); glutamate synthase (NADPH) small chain: AU38_16125.
L-Glutamate <=> L-Glutamyl 5-phosphate. ATP + L-Glutamate <=> ADP + L-Glutamyl 5-phosphate (R00239, EC 2.7.2.11). Catalysed by glutamate 5-kinase: AU38_01545.
L-Glutamate <=> N-Acetyl-L-glutamate. Acetyl-CoA + L-Glutamate <=> CoA + N-Acetyl-L-glutamate (R00259, EC 2.3.1.1). Catalysed by amino-acid N-acetyltransferase: AU38_14400.
N-Acetyl-L-glutamate <=> N-Acetyl-L-glutamate 5-phosphate. ATP + N-Acetyl-L-glutamate <=> ADP + N-Acetyl-L-glutamate 5-phosphate (R02649, EC 2.7.2.8). Catalysed by acetylglutamate kinase: AU38_20245.
Uroporphyrinogen I <=> Coproporphyrinogen I. Uroporphyrinogen I <=> Coproporphyrinogen I + 4 CO2 (R04972, EC 4.1.1.37). Catalysed by uroporphyrinogen decarboxylase: hemE.
Heme <=> Heme O. Heme + H2O + trans,trans-Farnesyl diphosphate <=> Heme O + Diphosphate (R07411, EC 2.5.1.141). Catalysed by heme o synthase: AU38_02150.
3-Phospho-D-glycerate <=> 3-Phospho-D-glyceroyl phosphate. ATP + 3-Phospho-D-glycerate <=> ADP + 3-Phospho-D-glyceroyl phosphate (R01512, EC 2.7.2.3). Catalysed by phosphoglycerate kinase: AU38_14800.
3-Phospho-D-glycerate <=> 3-Phosphonooxypyruvate. 3-Phospho-D-glycerate + NAD+ <=> 3-Phosphonooxypyruvate + NADH + H+ (R01513, EC 1.1.1.95). Catalysed by D-3-phosphoglycerate dehydrogenase / 2-oxoglutarate reductase: AU38_14765.
L-Serine <=> Pyruvate. L-Serine <=> Pyruvate + Ammonia (R00220, EC 4.3.1.17, 4.3.1.19). Catalysed by L-serine dehydratase: AU38_06225, AU38_11065, AU38_14295, AU38_15690; threonine dehydratase: AU38_15710, AU38_19155.
L-Serine <=> O-Phospho-L-serine. O-Phospho-L-serine + H2O <=> L-Serine + Orthophosphate (R00582, EC 3.1.3.3). Catalysed by phosphoserine phosphatase: serB (AU38_22375).
O-Phospho-L-serine <=> 3-Phosphonooxypyruvate. O-Phospho-L-serine + 2-Oxoglutarate <=> 3-Phosphonooxypyruvate + L-Glutamate (R04173, EC 2.6.1.52). Catalysed by phosphoserine aminotransferase: AU38_04570.
L-Cystathionine <=> L-Homocysteine. L-Cystathionine + H2O <=> L-Homocysteine + Ammonia + Pyruvate (R01286, EC 4.4.1.13). Catalysed by cysteine-S-conjugate beta-lyase: AU38_15275; cysteine-S-conjugate beta-lyase: AU38_07735.
L-Homocysteine <=> L-Methionine. 5-Methyltetrahydrofolate + L-Homocysteine <=> Tetrahydrofolate + L-Methionine (R00946, EC 2.1.1.13). Catalysed by 5-methyltetrahydrofolate--homocysteine methyltransferase: metH (AU38_20560).
2-(2'-Methylthio)ethylmalic acid <=> 3-(2'-Methylthio)ethylmalic acid (R08620, EC 4.2.1.170). Catalysed by 3-isopropylmalate/(R)-2-methylmalate dehydratase large subunit: AU38_00560, AU38_01590.
2-Oxo-5-methylthiopentanoic acid <=> Homomethionine. 2-Oxo-5-methylthiopentanoic acid + L-Amino acid <=> Homomethionine + 2-Oxo acid (R08622, EC 2.6.1.-). Catalysed by branched-chain amino acid aminotransferase: AU38_19145.
L-Homocysteine <=> L-Methionine. 5-Methyltetrahydropteroyltri-L-glutamate + L-Homocysteine <=> Tetrahydropteroyltri-L-glutamate + L-Methionine (R04405, EC 2.1.1.14). Catalysed by 5-methyltetrahydropteroyltriglutamate--homocysteine methyltransferase: AU38_19435.
D-Glycerate <=> 2-Phospho-D-glycerate. D-Glycerate + ATP <=> 2-Phospho-D-glycerate + ADP (R08572, EC 2.7.1.165). Catalysed by glycerate 2-kinase: AU38_02580, AU38_12535, AU38_14240, AU38_15720.
2-Phospho-D-glycerate <=> Phosphoenolpyruvate. 2-Phospho-D-glycerate <=> Phosphoenolpyruvate + H2O (R00658, EC 4.2.1.11). Catalysed by enolase 1/2/3: eno (AU38_14175).
2-Phospho-D-glycerate <=> 3-Phospho-D-glycerate (R01518, EC 5.4.2.11, 5.4.2.12). Catalysed by 2,3-bisphosphoglycerate-dependent phosphoglycerate mutase: gpmA (AU38_03735); 2,3-bisphosphoglycerate-independent phosphoglycerate mutase: AU38_18010; 2,3-bisphosphoglycerate-dependent phosphoglycerate mutase: AU38_22410.
Ammonia <=> Carbamoyl phosphate. ATP + Ammonia + HCO3- <=> ADP + Carbamoyl phosphate + H2O (R00150, EC 2.7.2.2). Catalysed by carbamate kinase: AU38_02615, AU38_21760.
Ammonia <=> L-Glutamine. L-Glutamine + H2O <=> L-Glutamate + Ammonia (R00256, EC 3.5.1.2, 6.3.5.5). Catalysed by glutaminase: AU38_07880; carbamoyl-phosphate synthase large subunit: carB; carbamoyl-phosphate synthase small subunit: AU38_00325.
L-Proline <=> (S)-1-Pyrroline-5-carboxylate. L-Proline + NAD+ <=> (S)-1-Pyrroline-5-carboxylate + NADH + H+ (R01248, EC 1.5.1.2). Catalysed by pyrroline-5-carboxylate reductase: AU38_01875.
L-Proline <=> (S)-1-Pyrroline-5-carboxylate. L-Proline + NADP+ <=> (S)-1-Pyrroline-5-carboxylate + NADPH + H+ (R01251, EC 1.5.1.2). Catalysed by pyrroline-5-carboxylate reductase: AU38_01875.
L-Proline <=> (S)-1-Pyrroline-5-carboxylate. L-Proline + Quinone <=> (S)-1-Pyrroline-5-carboxylate + Hydroquinone (R01253, EC 1.5.5.2). Catalysed by RHH-type transcriptional regulator, proline utilization regulon repressor / proline dehydrogenase / delta 1-pyrroline-5-carboxylate dehydrogenase: putA (AU38_05085).
ATP + Glycerol <=> ADP + sn-Glycerol 3-phosphate (R00847, EC 2.7.1.30). Catalysed by glycerol kinase: glpK (AU38_20035).
Links Glycerol and Glycerone. Glycerol + NAD+ <=> Glycerone + NADH + H+ (R01034, EC 1.1.1.6). Catalysed by glycerol dehydrogenase: gldA (AU38_17110), gldA (AU38_20180).
Phosphatidate <=> CDP-diacylglycerol. CDP-diacylglycerol + H2O <=> CMP + Phosphatidate (R01797, EC 3.6.1.26). Catalysed by CDP-diacylglycerol pyrophosphatase: AU38_19925.
CDP-diacylglycerol <=> Phosphatidylserine. CDP-diacylglycerol + L-Serine <=> CMP + Phosphatidylserine (R01800, EC 2.7.8.8). Catalysed by CDP-diacylglycerol---serine O-phosphatidyltransferase: pssA (AU38_13060).
Phosphatidylserine <=> Phosphatidylethanolamine. Phosphatidylserine <=> Phosphatidylethanolamine + CO2 (R02055, EC 4.1.1.65). Catalysed by phosphatidylserine decarboxylase: psd (AU38_21265).
Phosphatidate <=> CDP-diacylglycerol. CTP + Phosphatidate <=> Diphosphate + CDP-diacylglycerol (R01799, EC 2.7.7.41). Catalysed by phosphatidate cytidylyltransferase: cdsA (AU38_01135).
Phosphatidate <=> 1-Acyl-sn-glycerol 3-phosphate. Phosphatidate + CoA <=> 1-Acyl-sn-glycerol 3-phosphate + Acyl-CoA (R02241, EC 2.3.1.51). Catalysed by 1-acyl-sn-glycerol-3-phosphate acyltransferase: AU38_15340.
1,2-Diacyl-sn-glycerol <=> Phosphatidate. ATP + 1,2-Diacyl-sn-glycerol <=> ADP + Phosphatidate (R02240, EC 2.7.1.107). Catalysed by diacylglycerol kinase (ATP): AU38_20710.
Phosphatidylcholine <=> (9Z,12Z,15Z)-Octadecatrienoic acid. Phosphatidylcholine + H2O <=> 1-Acyl-sn-glycero-3-phosphocholine + (9Z,12Z,15Z)-Octadecatrienoic acid (R07859, EC 3.1.1.4). Catalysed by phospholipase A1/A2: AU38_19395.

This pathway is Biosynthesis of secondary metabolites - Salmonella enterica subsp. enterica serovar Enteritidis EC20090135.
KEGG pathway sena01110
